formaldehyde oxidation I in an organism or community that the file does not name
Subsystem of Caccosoma_faecigallinarum_corn_gapFilled_adapted (ParkinsonLab/Chicken_microbiome), a genome-scale metabolic model of an organism or community that the file does not name. It holds 4 reactions and 1 gene.

reaction | equation | compartment | EC | gene rule | PMID
rxn00558_c0: D-glucose-6-phosphate aldose-ketose-isomerase | D-glucose-6-phosphate ⇌ D-fructose-6-phosphate | cytosol | 5.3.1.9 | k141_208_5380_4172 | -
rxn02380_c0: beta-D-Glucose 6-phosphate ketol-isomerase | beta-D-Glucose 6-phosphate ⇌ D-fructose-6-phosphate | cytosol | 5.3.1.9 | k141_208_5380_4172 | -
rxn01977_c0: alpha-D-Glucose 6-phosphate ketol-isomerase | D-glucose-6-phosphate ⇌ beta-D-Glucose 6-phosphate | cytosol | 5.3.1.9 | k141_208_5380_4172 | -
rxn15364_c0: alpha-D-Glucose 6-phosphate ketol-isomerase | 6-O-phosphonato-alpha-D-glucopyranose ⇌ 6-O-phosphonato-beta-D-fructofuranose | cytosol | 5.3.1.9 | k141_208_5380_4172 | -